One subsystem of Path2Models BMID000000141872, a genome-scale metabolic model of Burkholderia sp. YI23: 44 reactions and 39 genes.
The model assigns no subsystems; reactions are grouped by the KEGG pathway of their KEGG reaction, so a group may be only a fragment of its pathway. Arrows are two-way because the pipeline did not curate directions.

1. protoheme IX farnesyltransferase, EC 2.5.1.-
   H2O + heme b + Farnesyl diphosphate <=> diphosphate(3-) + ferroheme o  (intracellular)
   Genes: BYI23_A002240
   KEGG R07411

2. R07412
   ferroheme o <=> heme a  (intracellular)
   Genes: BYI23_A002230
   KEGG R07412

3. L-glutamate:tRNA(Glu) ligase (AMP-forming), EC 6.1.1.17, 6.1.1.24
   ATP + L-glutamate + tRNA(Glu) <=> diphosphate(3-) + AMP + L-glutamyl-tRNA(Glu)  (intracellular)
   Genes: BYI23_A016450
   KEGG R05578

4. L-glutamate-semialdehyde: NADP+ oxidoreductase(L-glutamyl-tRNA(Glu)-forming), EC 1.2.1.70
   H(+) + NADPH + L-glutamyl-tRNA(Glu) <=> (S)-4-amino-5-oxopentanoic acid zwitterion + NADP(+) + tRNA(Glu)  (intracellular)
   Genes: BYI23_A023310
   KEGG R04109

5. (S)-4-Amino-5-oxopentanoate 4,5-aminomutase, EC 5.4.3.8
   5-aminolevulinate <=> (S)-4-amino-5-oxopentanoic acid zwitterion  (intracellular)
   Genes: BYI23_A007140 or BYI23_C003950
   KEGG R02272

6. R05812, EC 1.3.1.54
   H(+) + cobalt-precorrin-6A + NADPH <=> NADP(+) + cobalt-dihydro-precorrin 6  (intracellular)
   Genes: BYI23_B004160
   KEGG R05812

7. precorrin-6Y:NADP+ oxidoreductase, EC 1.3.1.54
   H(+) + H(+) + precorrin-6A + NADPH <=> NADP(+) + precorrin-6B  (intracellular)
   Genes: BYI23_B004160
   KEGG R05150

8. S-Adenosyl-L-methionine:1-precorrin-6Y C5,15-methyltransferase (C-12-decarboxylating), EC 2.1.1.132
   2 H(+) + CO(2) + precorrin-8X(7-) + 2 S-adenosyl-L-homocysteine <=> 2 S-adenosyl-L-methionine + precorrin-6B  (intracellular)
   Genes: BYI23_B004140
   KEGG R05149

9. coproporphyrinogen-III:S-adenosyl-L-methionine oxidoreductase(decarboxylating), EC 1.3.99.22
   2 CO(2) + 2 5'-deoxyadenosine + protoporphyrinogen(2-) + 2 L-methionine zwitterion <=> 2 S-adenosyl-L-methionine + coproporphyrinogen III(4-)  (intracellular)
   Genes: BYI23_A006600 or BYI23_A006930 or BYI23_A008350
   KEGG R06895

10. S-adenosyl-L-methionine:uroporphyrin-III C-methyltransferase, EC 2.1.1.107
   H(+) + 2 S-adenosyl-L-homocysteine + dihydrosirohydrochlorin <=> 2 S-adenosyl-L-methionine + uroporphyrinogen III(8-)  (intracellular)
   Genes: BYI23_A005780 or BYI23_B007960
   KEGG R03194

11. S-adenosyl-L-methionine:cobalt-factor-II C20-methyltransferase, EC 2.1.1.151
   H(+) + S-adenosyl-L-homocysteine + cobalt-factor III <=> S-adenosyl-L-methionine + cobalt-sirohydrochlorin  (intracellular)
   Genes: BYI23_B004110
   KEGG R05808

12. R05809, EC 2.1.1.131
   S-adenosyl-L-homocysteine + cobalt-precorrin 4 <=> S-adenosyl-L-methionine + cobalt-precorrin 3  (intracellular)
   Genes: BYI23_B004100
   KEGG R05809

13. cobalt-precorrin-4 methyltransferase, EC 2.1.1.133
   H(+) + S-adenosyl-L-homocysteine + cobalt-precorrin 5 <=> S-adenosyl-L-methionine + cobalt-precorrin 4  (intracellular)
   Genes: BYI23_B004170
   KEGG R05810

14. S-adenosyl-L-methionine:precorrin-4 C20-methyltransferase, EC 2.1.1.130
   H(+) + precorrin-3A(7-) + S-adenosyl-L-homocysteine <=> S-adenosyl-L-methionine + dihydrosirohydrochlorin  (intracellular)
   Genes: BYI23_B004110
   KEGG R03948

15. S-adenosyl-L-methionine:precorrin-3B C17-methyltransferase, EC 2.1.1.131
   2 H(+) + precorrin-4(8-) + S-adenosyl-L-homocysteine <=> precorrin-3B(7-) + S-adenosyl-L-methionine  (intracellular)
   Genes: BYI23_B004100
   KEGG R05180

16. S-adenosyl-L-methionine:precorrin-4 C11 methyltransferase, EC 2.1.1.133
   H(+) + precorrin-5(8-) + S-adenosyl-L-homocysteine <=> precorrin-4(8-) + S-adenosyl-L-methionine  (intracellular)
   Genes: BYI23_B004170
   KEGG R05181

17. S-adenosyl-L-methionine:cobalt-precorrin-5B (C1)-methyltransferase, EC 2.1.1.195
   2 H(+) + S-adenosyl-L-homocysteine + cobalt-precorrin-6A <=> S-adenosyl-L-methionine + Cobalt-precorrin 5B  (intracellular)
   Genes: BYI23_B004150
   KEGG R07773

18. cobalt-precorrin 5A acylhydrolase, EC 3.7.1.12
   H(+) + acetaldehyde + Cobalt-precorrin 5B <=> 2 H(+) + H2O + cobalt-precorrin 5  (intracellular)
   Genes: BYI23_B004050 or BYI23_B004100
   KEGG R07772

19. precorrin-3A,NADH:oxygen oxidoreductase (20-hydroxylating), EC 1.14.13.83
   H(+) + NADH(2-) + precorrin-3A(7-) + dioxygen <=> precorrin-3B(7-) + H2O + NAD(+)  (intracellular)
   Genes: BYI23_B004130
   KEGG R05217

20. sirohydrochlorin cobalt-lyase, EC 4.99.1.3
   H(+) + cobalt-sirohydrochlorin <=> Co(2+) + sirohydrochlorin  (intracellular)
   Genes: BYI23_A005810
   KEGG R05807

21. hydrogenobyrinic-acid-a,c-diamide:cobalt cobalt-ligase (ADP-forming), EC 6.6.1.2
   H2O + ATP + Co(2+) + hydrogenobyrinate a,c-diamide <=> 3 H(+) + ADP + phosphate + cob(II)yrinic acid a,c diamide(4-)  (intracellular)
   Genes: BYI23_B004070 or BYI23_C010380 or BYI23_C010390
   KEGG R05227

22. cobyrinate:L-glutamine amido-ligase (ADP-forming), EC 6.3.5.11
   2 H(+) + 2 ADP + 2 L-glutamate + 2 phosphate + cob(II)yrinic acid a,c diamide(4-) <=> cob(II)yrinate(6-) + 2 H2O + 2 ATP + 2 L-glutamine zwitterion  (intracellular)
   Genes: BYI23_B004030
   KEGG R05815

23. R05814, EC 5.4.1.2
   cob(II)yrinate(6-) <=> cobalt-precorrin-8X  (intracellular)
   Genes: BYI23_B004120
   KEGG R05814

24. R05224, EC 6.3.5.9
   2 H2O + 2 ATP + 2 L-glutamine zwitterion + hydrogenobyrinate <=> 2 H(+) + 2 ADP + 2 L-glutamate + 2 phosphate + hydrogenobyrinate a,c-diamide  (intracellular)
   Genes: BYI23_B004030
   KEGG R05224

25. R05225, EC 6.3.5.10
   4 H(+) + 4 ADP + adenosylcobyrate + 4 L-glutamate + 4 phosphate <=> adenosylcob(III)yrinate a,c-diamide + 4 H2O + 4 ATP + 4 L-glutamine zwitterion  (intracellular)
   Genes: BYI23_A006050
   KEGG R05225

26. ATP:cob(I)yrinic acid-a,c-diamide Cobeta-adenosyltransferase, EC 2.5.1.17
   H(+) + ATP + Cob(I)yrinate a,c diamide <=> adenosylcob(III)yrinate a,c-diamide + triphosphate(4-)  (intracellular)
   Genes: BYI23_B004040
   KEGG R05220

27. ATP:cobinamide Cobeta-adenosyltransferase, EC 2.5.1.17
   H(+) + cob(I)inamide + ATP <=> triphosphate(4-) + adenosylcobinamide  (intracellular)
   Genes: BYI23_B004040
   KEGG R07268

28. R05221, EC 2.7.1.156
   H(+) + ADP + adenosylcobinamide phosphate(1-) <=> ATP + adenosylcobinamide  (intracellular)
   Genes: BYI23_A006040
   KEGG R05221

29. R06558, EC 2.7.1.156
   H(+) + GTP + adenosylcobinamide <=> H(+) + GDP(2-) + adenosylcobinamide phosphate(1-)  (intracellular)
   Genes: BYI23_A006040
   KEGG R06558

30. R05222, EC 2.7.7.62
   H(+) + GTP + adenosylcobinamide phosphate(1-) <=> diphosphate(3-) + adenosylcobinamide-GDP  (intracellular)
   Genes: BYI23_A006040
   KEGG R05222

31. R05223, EC 2.7.8.26
   H(+) + GMP(3-) + adenosylcobalamin <=> adenosylcobinamide-GDP + alpha-ribazole  (intracellular)
   Genes: BYI23_A005990
   KEGG R05223

32. R04594, EC 3.1.3.73
   alpha-ribazole + phosphate <=> alpha-ribazole 5'-phosphate(2-) + H2O  (intracellular)
   Genes: BYI23_A006000
   KEGG R04594

33. Nicotinate-nucleotide:dimethylbenzimidazole phospho-D-ribosyltransferase, EC 2.4.2.21
   H(+) + alpha-ribazole 5'-phosphate(2-) + nicotinate <=> 5,6-dimethylbenzimidazole + nicotinate beta-D-ribonucleotide  (intracellular)
   Genes: BYI23_A005980
   KEGG R04148

34. adenosylcobyric acid:(R)-1-aminopropan-2-yl phosphate ligase, EC 6.3.1.10
   H(+) + ADP + adenosylcobinamide phosphate(1-) + phosphate <=> (R)-1-ammoniopropan-2-yl phosphate(1-) + ATP + adenosylcobyrate  (intracellular)
   Genes: BYI23_A006020 or BYI23_A006030 or BYI23_A019580
   KEGG R06529

35. adenosylcobyric acid:(R)-1-aminopropan-2-ol ligase (ADP-forming), EC 6.3.1.10
   H(+) + adenosylcobinamide + ADP + phosphate <=> (2R)-2-hydroxypropylammonium + ATP + adenosylcobyrate  (intracellular)
   Genes: BYI23_A006020 or BYI23_A006030 or BYI23_A019580
   KEGG R07302

36. adenosylcobinamide amidohydrolase, EC 3.5.1.90
   H2O + adenosylcobinamide <=> (2R)-2-hydroxypropylammonium + adenosylcobyrate  (intracellular)
   Genes: BYI23_A006020 or BYI23_A006030 or BYI23_A019580
   KEGG R05226

37. Uroporphyrinogen-III carboxy-lyase, EC 4.1.1.37
   4 H(+) + uroporphyrinogen III(8-) <=> 4 CO(2) + coproporphyrinogen III(4-)  (intracellular)
   Genes: BYI23_A026450
   KEGG R03197

38. Coproporphyrinogen:oxygen oxidoreductase(decarboxylating), EC 1.3.3.3
   2 H(+) + dioxygen + coproporphyrinogen III(4-) <=> 2 CO(2) + 2 H2O + protoporphyrinogen(2-)  (intracellular)
   Genes: BYI23_A008350 or BYI23_A006600 or BYI23_A006930
   KEGG R03220

39. Uroporphyrinogen I carboxy-lyase, EC 4.1.1.37
   4 H(+) + uroporphyrinogen I <=> 4 CO(2) + coproporphyrinogen I  (intracellular)
   Genes: BYI23_A026450
   KEGG R04972

40. protoheme ferro-lyase (protoporphyrin-forming), EC 4.99.1.1
   2 H(+) + heme b <=> Fe(2+) + Protoporphyrin  (intracellular)
   Genes: BYI23_A003820
   KEGG R00310

41. Magnesium-protoporphyrin IX chelatase, EC 6.6.1.1
   H2O + ATP + Mg(2+) + Protoporphyrin <=> 3 H(+) + ADP + phosphate + Mg-protoporphyrin  (intracellular)
   Genes: BYI23_B004080
   KEGG R03877

42. porphobilinogen:(4-[2-carboxyethyl]-3-[carboxymethyl]pyrrol-2-yl)methyltransferase (hydrolysing), EC 2.5.1.61, 4.2.1.24, 4.3.1.8
   H2O + 4 porphobilinogen(1-) <=> 4 NH4(+) + preuroporphyrinogen(8-)  (intracellular)
   Genes: BYI23_A006290
   KEGG R00084

43. 5-aminolevulinate hydro-lyase (adding 5-aminolevulinate and cyclizing; porphobilinogen-forming), EC 4.2.1.24
   H(+) + 2 H2O + porphobilinogen(1-) <=> 2 5-aminolevulinate  (intracellular)
   Genes: BYI23_A024170
   KEGG R00036

44. Precorrin 8X 11,12-methylmutase, EC 5.4.1.2
   H(+) + precorrin-8X(7-) <=> hydrogenobyrinate  (intracellular)
   Genes: BYI23_B004120
   KEGG R05177

Genes: BYI23_A006600, BYI23_A006930, BYI23_A008350, BYI23_A002240, BYI23_A003820, BYI23_B004080, BYI23_A026450, BYI23_A005780, BYI23_B007960, BYI23_A006290, BYI23_A024170, BYI23_A007140, BYI23_C003950, BYI23_A023310, BYI23_A016450, BYI23_A005810, BYI23_B004110, BYI23_B004100, BYI23_B004170, BYI23_B004160, BYI23_B004130, BYI23_B004120, BYI23_B004030, BYI23_B004070, BYI23_C010380, BYI23_C010390, BYI23_B004040, BYI23_A006050, BYI23_A006040, BYI23_A005990, BYI23_A006000, BYI23_A005980, BYI23_A002230, BYI23_A006020, BYI23_A006030, BYI23_A019580, BYI23_B004140, BYI23_B004050, BYI23_B004150

Subsystem: Porphyrin and chlorophyll metabolism